AGORA2 Lactobacillus paracasei subsp paracasei Lpp122, a genome-scale metabolic model of Lactobacillus paracasei subsp paracasei Lpp122: subsystems with one or two reactions
Reactions are grouped by the subsystem they have in other AGORA2 strains.

Benzoate degradation
1. 4-oxalocrotonate tautomerase (2HMCOXT), EC 5.3.2.6
   2-Hydroxymuconate ⇌ 4-Oxalocrotonate  (cytoplasm)
   Genes: LPP122_RS07610 or WP_003565643.1
2. 4-carboxymuconolactone decarboxylase (CMLDC), EC 4.1.1.44
   2-Carboxy-2,5-dihydro-5-oxofuran-2-acetate + H+ → 5-Oxo-4,5-dihydrofuran-2-acetate + CO2  (cytoplasm)
   Genes: WP_003661135.1 or LPP122_RS08110 or LPP122_RS08105

Aminobenzoate degradation
1. 4-hydroxy-benzyl-alcohol dehydrogenase (4HBADH)
   4-Hydroxy-benzyl alcohol + NAD+ ⇌ 4-Hydroxybenzaldehyde (iJN746) + H+ + NADH  (cytoplasm)
2. 4-hydroxybenzaldehyde:NAD+ oxidoreductase (VNDH-2)
   4-Hydroxybenzaldehyde (iJN746) + H2O + NAD+ → 4-hydroxybenzoate + 2 H+ + NADH  (cytoplasm)

Tropane, piperidine and pyridine alkaloid biosynthesis
1. acetyl-CoA:pseudotropine O-acetyltransferase (ACCOAOAT)
   Acetyl-CoA + Pseudotropine ⇌ Acetylpseudotropine + CoA  (cytoplasm)
   Genes: LPP122_RS11900 or WP_003598747.1
2. acyl-CoA:pseudotropine O-acyltransferase (ACOAOAT)
   Acyl coenzyme A + Pseudotropine ⇌ CoA + H+ + O-Acylpseudotropine  (cytoplasm)
   Genes: WP_003598747.1 or LPP122_RS11900

Ascorbate and aldarate metabolism
1. L-ascorbate 6-phosphate lactonase (ASCBPL), EC 3.1.1.-
   L-ascorbate-6-phosphate + H2O → 3-keto-L-gulonate-6-phosphate + H+  (cytoplasm)
   Genes: LPP122_RS02185
2. galactarate dehydratase (GALCTD), EC 4.2.1.42
   D-Galactarate → 5-Dehydro-4-deoxy-D-glucarate + H2O  (cytoplasm)
   Genes: WP_016384002.1 or LPP122_RS02390 or LPP122_RS00130

Atrazine degradation
1. biuret amidohydrolase (BUAMDH)
   Biuret + H2O ⇌ Allophanate + Ammonium  (cytoplasm)
   Genes: LPP122_RS10645 or WP_003565220.1
2. Biuret amidohydrolase (BURTADH)
   Biuret + H2O + H+ ⇌ CO2 + Ammonium + Urea  (cytoplasm)
   Genes: LPP122_RS10645 or WP_003565220.1

C5-branched dibasic acid metabolism
1. (3S)-citryl-CoA oxaloacetate-lyase (acetyl-CoA-forming) (CCOAOAAL)
   (3S)-Citryl-CoA ⇌ Acetyl-CoA + H+ + Oxaloacetate  (cytoplasm)
   Genes: WP_016383347.1
2. methyloxaloacetate carboxy-lyase (2-oxobutanoate-forming) (MOACL)
   2-Oxobutanoate + CO2 ⇌ H+ + Methyloxaloacetate  (cytoplasm)
   Genes: WP_003598783.1 or LPP122_RS07580

Toluene degradation
1. 4-Carboxymethyl-4-methylbut-2-en-1,4-olide methylmutase (CMMBMM)
   4-Methylmuconolactone ⇌ 3-Methylmuconolactone  (cytoplasm)
   Genes: WP_003565990.1

Drug metabolism
1. Cytidine Deaminase (Gemcitabine) (DFDCYTDD)
   Gemcitabine + H2O + H+ → 2,2-Difluorodeoxyuridine + Ammonium  (cytoplasm)
   Genes: 1256218.3.2312.peg

Lipopolysaccharide biosynthesis
1. galactosyltransferase I (LPS core synthesis) (GALT1), EC 2.4.1.-
   glucosyl-inner core oligosaccharide lipid A + UDPglucose → galactosyl-glucosyl-inner core oligosaccharide lipid A + H+ + UDP  (cytoplasm)
   Genes: LPP122_RS0114250
2. 3-deoxy-manno-octulosonate cytidylyltransferase (KDOCT2), EC 2.7.7.38
   CTP + 3-Deoxy-D-manno-2-octulosonate → CMP-3-deoxy-D-manno-octulosonate + Diphosphate  (cytoplasm)
   Genes: LPP122_RS12910 or WP_003565800.1

Bile acid metabolism
1. Glycodeoxycholate hydrolysis by bile salt hydrolase (EC 3.5.1.24) (GDCABSHe)
   Glycodeoxycholic Acid + H2O → deoxycholic acid + Glycine + H+  (extracellular)
   Genes: LPP122_RS0113645 or LPP122_RS08475 or WP_016383766.1 or WP_016383655.1 or WP_016383796.1
2. Taurodeoxycholate hydrolysis by bile salt hydrolase (EC 3.5.1.24) (TDCABSHe)
   H2O + Taurodeoxycholic acid → deoxycholic acid + Taurine  (extracellular)
   Genes: LPP122_RS0113645 or LPP122_RS08475 or WP_016383766.1 or WP_016383655.1 or WP_016383796.1

tRNA Charging
1. glutamyl-tRNA reductase (GLUTRR), EC 1.2.1.70
   L-Glutamyl-tRNA(Glu) + H+ + NADPH → L-Glutamate 1-semialdehyde + NADP+ + tRNA (Glu)  (cytoplasm)
2. Glutamyl-tRNA synthetase (GLUTRS), EC 6.1.1.17
   ATP + L-glutamate + tRNA (Glu) → AMP + L-Glutamyl-tRNA(Glu) + Diphosphate  (cytoplasm)
   Genes: LPP122_RS06115

Geraniol degradation
1. geranial:NAD+ oxidoreductase (GRNLOR)
   H2O + NAD+ + trans-Citral ⇌ Geranic acid + 2 H+ + NADH  (cytoplasm)
   Genes: LPP122_RS02425 or WP_003662178.1

Glycosphingolipid metabolism
1. Beta-Galactosidase (HMR_0819), EC 3.2.1.23
   gibberellin A1(1-) + H2O → GA2 + D-Galactose  (cytoplasm)
   Genes: LPP122_RS01705

Arachidonic acid metabolism
1. Glutathione Peroxidase (HMR_0960), EC 1.11.1.9
   5(S)-HPETE(1-) + 2 Reduced glutathione → 5(S)-HETE + Oxidized glutathione + H2O  (cytoplasm)
   Genes: WP_003564137.1

Bile acid synthesis
1. Propanoyl Coenzyme A C-Acyltransferase cytosolic (HMR_1710c)
   3a,7a-Dihydroxy-5b-24-oxocholestanoyl-CoA + CoA → chenodeoxycholoyl coenzyme a + Propanoyl-CoA  (cytoplasm)
   Genes: LPP122_RS09240
2. Alcohol Dehydrogenase Bile Acid Biosynthesis (r0739)
   NAD+ + 5beta-cholestane-3alpha,7alpha,26-triol ⇌ H+ + NADH + 3alpha,7alpha-dihydroxy-5beta-cholestan-26-al  (cytoplasm)
   Genes: LPP122_RS08720 or LPP122_RS04375

Biosynthesis of siderophore group nonribosomal peptides
1. isochorismatase (ICHORT), EC 3.3.2.1
   H2O + Isochorismate → 2,3-Dihydro-2,3-dihydroxybenzoate + Pyruvate  (cytoplasm)
   Genes: WP_003662465.1 or LPP122_RS01085

Histone phosphorylation
1. [Protein]-L-serine epimerase (LSERE)
   Protein serine ⇌ [Protein]-D-serine  (cytoplasm)
   Genes: LPP122_RS04630
2. ATP:protein-L-histidine N(pi)-phosphotransferase (PHPT)
   ATP + Protein histidine → ADP + H+ + Protein N-pros-phosphohistidine  (cytoplasm)
   Genes: WP_003662094.1 or WP_003661944.1 or LPP122_RS01930 or LPP122_RS00855

Limonene and pinene degradation
1. cis-2-Methyl-5-isopropylhexa-2,5-dienal dehydrogenase (MIPHDDH)
   cis-2-Methyl-5-isopropylhexa-2,5-dienal + H2O + NAD+ ⇌ cis-2-Methyl-5-isopropylhexa-2,5-dienoic acid + 2 H+ + NADH  (cytoplasm)
   Genes: WP_003662178.1 or LPP122_RS02425
2. trans-2-Methyl-5-isopropylhexa-2,5-dienal dehydrogenase (TMIPHDH)
   H2O + NAD+ + trans-2-Methyl-5-isopropylhexa-2,5-dienal ⇌ 2 H+ + NADH + trans-2-Methyl-5-isopropylhexa-2,5-dienoic acid  (cytoplasm)
   Genes: LPP122_RS02425 or WP_003662178.1

Primary amine metabolism
1. N-Methyl-2-oxoglutaramate methylamidohydrolase (MOGMAH)
   H2O + N-Methyl-2-oxoglutaramate ⇌ 2-Oxoglutarate + methylammonium  (cytoplasm)
   Genes: WP_003662476.1 or WP_016383614.1

Unassigned
1. Oxaloacetate Decarboxylase (OAADC), EC 1.1.1.38, 1.1.1.40, 4.1.1.-, 4.1.1.3
   H+ + Oxaloacetate → CO2 + Pyruvate  (cytoplasm)
   Genes: LPP122_RS07370 or LPP122_RS07330 or LPP122_RS07335 or LPP122_RS07580 or WP_003598783.1
2. ATP:(R)-Glycerate 3-Phosphotransferase Ec:2.7.1.31 (r0339)
   ATP + D-glycerate → 3-Phospho-D-glycerate + ADP + H+  (cytoplasm)
   Genes: LPP122_RS01750

Cyanoamino acid metabolism
1. (Z)-phenylacetaldehyde-oxime hydro-lyase (PACALDOHL)
   (Z)-Phenylacetaldehyde oxime ⇌ Benzyl cyanide + H2O  (cytoplasm)
   Genes: LPP122_RS10790 or WP_003662696.1

Oxidative phosphorylation
1. Inorganic Diphosphatase (PPA), EC 3.6.1.1
   H2O + Diphosphate → H+ + 2 phosphate  (cytoplasm)
   Genes: WP_003598664.1 or LPP122_RS11740 or WP_003579256.1 or LPP122_RS02505

Nucleotide sugar metabolism
1. ATP:D-ribose-5-phosphate 1-phosphotransferase (R5PPT)
   ATP + alpha-D-Ribose 5-phosphate ⇌ ADP + H+ + D-Ribose 1,5-bisphosphate  (cytoplasm)
   Genes: WP_003564944.1 or LPP122_RS05465
2. DTDPglucose 4, 6-Dehydratase (TDPGDH), EC 4.2.1.46
   dTDP-glucose(2-) → dTDP-4-dehydro-6-deoxy-alpha-D-glucose(2-) + H2O  (cytoplasm)
   Genes: LPP122_RS00130 or LPP122_RS02390 or WP_016384002.1

Lipoate metabolism
1. RE1944 (RE1944C), EC 2.3.1.65
   ATP + Lipoate ⇌ lipoyl-AMP(1-) + Diphosphate  (cytoplasm)
   Genes: LPP122_RS07490

Carbon fixation in photosynthetic organisms
1. Sedoheptulose 1,7-bisphosphate 1-phosphohydrolase (S17BPH)
   H2O + Sedoheptulose 1,7-bisphosphate → phosphate + Sedoheptulose 7-phosphate  (cytoplasm)
   Genes: WP_003570005.1 or LPP122_RS08070

ROS detoxification
1. Superoxide Dismutase (SPODM), EC 1.15.1.1
   2 H+ + 2 superoxide → Hydrogen peroxide + O2  (cytoplasm)
   Genes: LPP122_RS07405
2. hydrogen peroxide reductase (thioredoxin) (THIORDXi), EC 1.11.1.7
   Hydrogen peroxide + Reduced thioredoxin → 2 H2O + Oxidized thioredoxin  (cytoplasm)
   Genes: LPP122_RS01495 or LPP122_RS04455

Taurine and hypotaurine metabolism
1. L-arginine:taurine amidinotransferase (TAUAT)
   L-arginine + Taurine ⇌ Ornithine + Taurocyamine  (cytoplasm)
   Genes: LPP122_RS01005 or WP_003662499.1

CoA catabolism
1. ATP:Pantothenate 4-Phosphotransferase (r0679), EC 2.7.1.33
   N-[(R)-pantothenoyl]-L-cysteinate + ATP ⇌ N-((R)-4-Phosphopantothenoyl)-L-cysteine + ADP + H+  (cytoplasm)
   Genes: LPP122_RS03490